AGORA2 Klebsiella pneumoniae subsp pneumoniae KPNIH10: Valine, leucine, and isoleucine metabolism
Organism: Klebsiella pneumoniae subsp pneumoniae KPNIH10
37 reactions and 53 genes.
Reactions are grouped by the subsystem they have in other AGORA2 strains.

- 2 isobutyryl-CoA(4-) + O2 => 2 2-Methylprop-2-enoyl-CoA + 2 H2O in the cytoplasm. acyl-CoA dehydrogenase (Isobutiryl-CoA) (EC 1.3.8.1), encoded by KPNIH10_RS15755 or KPNIH10_RS05070.
- L-2-aminoadipate(1-) + 3 ATP + L-cysteine + H2O + L-valine <=> 3 AMP + delta(L-2-Aminoadipyl)-L-cysteinyl-D-valine + 3 H+ + 3 Diphosphate in the cytoplasm. L-2-aminohexanedioate:L-cysteine:L-valine ligase (AMP-forming, valine-inverting), encoded by WP_002916600.1.
- L-leucine <=> (3R)-beta-Leucine in the cytoplasm. (2S)-alpha-Leucine 2,3-aminomutase, encoded by KPNIH10_RS18810 or WP_002893882.1.
- (R)-2,3-Dihydroxy-3-methylbutanoate => 3-methyl-2-oxobutanoate + H2O in the cytoplasm. dihydroxy-acid dehydratase (2,3-dihydroxy-3-methylbutanoate) (EC 4.2.1.9), encoded by 1094170.3.5234.peg.
- 3-Carboxy-3-hydroxy-4-methylpentanoate + CoA + H+ <=> 3-methyl-2-oxobutanoate + Acetyl-CoA + H2O in the cytoplasm. 3-methyl-2-oxobutanoate synthase (EC 2.3.3.13, 4.1.3.12), encoded by 1094170.3.1271.peg or 1094170.3.1618.peg.
- 2-Oxoglutarate + L-valine <=> 3-methyl-2-oxobutanoate + L-glutamate in the cytoplasm. Valine Transaminase (EC 2.6.1.42, 2.6.1.6), encoded by 1094170.3.5233_18.peg.
- Pyruvate + L-valine <=> 3-methyl-2-oxobutanoate + L-alanine in the cytoplasm. Valine-pyruvate aminotransferase, reversible (EC 2.6.1.66), encoded by 1094170.3.4318.peg.
- 2-Oxoglutarate + L-isoleucine <=> 3-methyl-2-oxopentanoate + L-glutamate in the cytoplasm. Isoleucine Transaminase (EC 2.6.1.42), encoded by 1094170.3.5233_18.peg.
- 3-methyl-2-oxopentanoate + CoA + NAD+ => 2-methylbutanoyl-CoA(4-) + CO2 + NADH in the cytoplasm. 2-oxoisovalerate dehydrogenase (acylating; 3-methyl-2-oxopentanoate) (EC 1.2.1.25), no gene assigned.
- 2 2-methylbutanoyl-CoA(4-) + O2 => 2 2-methylcrotonoyl-CoA(4-) + 2 H2O in the cytoplasm. (S)-2-methylbutanoyl-CoA:oxygen 2,3-oxidoreductase (EC 1.3.8.1), encoded by KPNIH10_RS05070 or KPNIH10_RS15755.
- 2-Oxoglutarate + L-leucine <=> 4-methyl-2-oxopentanoate + L-glutamate in the cytoplasm. Leucine Transaminase (EC 2.6.1.42, 2.6.1.6, 2.6.1.67), encoded by 1094170.3.5233_18.peg.
- 4-methyl-2-oxopentanoate + CoA + NAD+ <=> CO2 + Isovaleryl-CoA + NADH in the cytoplasm. 2-oxoisovalerate dehydrogenase (acylating; 4-methyl-2-oxopentaoate) (EC 1.2.1.25), no gene assigned.
- FAD + Isovaleryl-CoA <=> 3-methylbut-2-enoyl-CoA(4-) + FADH2 in the cytoplasm. 3-Methylbutanoyl-CoA:(acceptor) 2,3-oxidoreductase (EC 1.3.8.4), encoded by WP_004152018.1 or WP_004151338.1 or KPNIH10_RS05905 or KPNIH10_RS05895.
- 3-hydroxy-2-methylpropanoate + NAD+ => 2-methyl-3-oxopropanoate + H+ + NADH in the cytoplasm. 3 hydroxyisobutyrate dehydrogenase (EC 1.1.1.31), encoded by WP_004151610.1 or WP_071526697.1 or KPNIH10_RS19120 or KPNIH10_RS01010 or KPNIH10_RS15460 or WP_004151610.1.
- 2-methyl-3-oxopropanoate + CoA + NAD+ => CO2 + NADH + Propanoyl-CoA in the cytoplasm. methylmalonate-semialdehyde dehydrogenase (EC 1.2.1.27), encoded by KPNIH10_RS02820.
- D-erythro-3-Methylmalate + NAD+ => 2-Oxobutanoate + CO2 + NADH in the cytoplasm. (2R,3S)-3-methylmalate:NAD+ oxidoreductase, encoded by 1094170.3.1272.peg.
- 2-Oxobutanoate + Hydroxy ethyl Thiamin diphosphate <=> (S)-2-Aceto-2-hydroxybutanoate + Thiamine diphosphate in the cytoplasm. (S)-2-Aceto-2-hydroxybutanoate pyruvate-lyase (carboxylating) (EC 2.2.1.6), encoded by 1094170.3.1267_7.peg or 1094170.3.1268_6.peg or 1094170.3.3636_6.peg or 1094170.3.3637_7.peg or 1094170.3.5231_6.peg or 1094170.3.5232_7.peg.
- (S)-2-Aceto-2-hydroxybutanoate <=> (R)-3-Hydroxy-3-methyl-2-oxopentanoate in the cytoplasm. (S)-2-Aceto-2-hydroxybutanoate isomerase (EC 1.1.1.86, 5.4.99.3), encoded by KPNIH10_RS00655 or WP_002883178.1 or KPNIH10_RS00655 or WP_002883178.1.
- (R)-2,3-Dihydroxy-3-methylpentanoate + NADP+ <=> (R)-3-Hydroxy-3-methyl-2-oxopentanoate + H+ + NADPH in the cytoplasm. (R)-2,3-Dihydroxy-3-methylpentanoate:NADP+ oxidoreductase (EC 1.1.1.86), encoded by WP_002883178.1 or KPNIH10_RS00655 or WP_002883178.1 or KPNIH10_RS00655.
- (S)-2-Aceto-2-hydroxybutanoate + H+ + NADPH <=> (R)-2,3-Dihydroxy-3-methylpentanoate + NADP+ in the cytoplasm. ketol-acid reductoisomerase (2-Acetolactate) (EC 1.1.1.86), encoded by 1094170.3.5237.peg.
- (R)-2,3-Dihydroxy-3-methylpentanoate => 3-methyl-2-oxopentanoate + H2O in the cytoplasm. Dihydroxy-acid dehydratase (2,3-dihydroxy-3-methylpentanoate) (EC 4.2.1.9), encoded by 1094170.3.5234.peg.
- H+ + Pyruvate + Thiamine diphosphate => CO2 + Hydroxy ethyl Thiamin diphosphate in the cytoplasm. pyruvatethiamin diphosphate acetaldehydetransferase (EC 2.2.1.6), encoded by KPNIH10_RS19215 or ((KPNIH10_RS00625 or KPNIH10_RS04250 or KPNIH10_RS26910) and (KPNIH10_RS26905 or KPNIH10_RS04255 or WP_002888536.1 or KPNIH10_RS00630)) or KPNIH10_RS15485 or KPNIH10_RS04440 or WP_004151180.1 or WP_002915043.1 or KPNIH10_RS19215.
- (S)-2-Acetolactate + Thiamine diphosphate <=> Hydroxy ethyl Thiamin diphosphate + Pyruvate in the cytoplasm. 2-Acetolactate pyruvate-lyase (carboxylating) (EC 2.2.1.6), encoded by 1094170.3.1267_7.peg or 1094170.3.1268_6.peg or 1094170.3.3636_6.peg or 1094170.3.3637_7.peg or 1094170.3.5231_6.peg or 1094170.3.5232_7.peg.
- H+ + 2 Pyruvate => (S)-2-Acetolactate + CO2 in the cytoplasm. acetolactate synthase (EC 2.2.1.6), encoded by WP_004151180.1 or WP_002915043.1.
- (S)-2-Acetolactate <=> 2-Oxo-3-hydroxyisovalerate in the cytoplasm. (S)-2-Acetolactate isomerase (EC 5.4.99.3, 1.1.1.86), encoded by 1094170.3.5237.peg.
- (R)-2,3-Dihydroxy-3-methylbutanoate + NADP+ <=> 2-Oxo-3-hydroxyisovalerate + H+ + NADPH in the cytoplasm. ketol-acid reductoisomerase (2,3-dihydroxy-3-methylbutanoate) (EC 1.1.1.86), encoded by 1094170.3.5237.peg.
- (R)-2,3-Dihydroxy-3-methylbutanoate + NADP+ <=> (S)-2-Acetolactate + H+ + NADPH in the cytoplasm. ketol-acid reductoisomerase (2,3-dihydroxy-3-methylbutanoate) (EC 1.1.1.86), encoded by 1094170.3.5237.peg.
- S-Acetyldihydrolipoamide + Thiamine diphosphate => Hydroxy ethyl Thiamin diphosphate + lipoamide in the cytoplasm. Lipoamide synthase (EC 1.2.4.1), encoded by KPNIH10_RS04440.
- 3-Carboxy-2-hydroxy-4-methylpentanoate + NAD+ <=> 3-Carboxy-4-methyl-2-oxopentanoate + H+ + NADH in the cytoplasm. 3-isopropylmalate dehydrogenase (EC 1.1.1.85), encoded by 1094170.3.1272.peg.
- 3-Carboxy-4-methyl-2-oxopentanoate + H+ => 4-methyl-2-oxopentanoate + CO2 in the cytoplasm. 2-Oxo-4-methyl-3-carboxypentanoate decarboxylation (EC 1.1.1.85), no gene assigned.
- 3-Carboxy-2-hydroxy-4-methylpentanoate <=> 2-Isopropylmaleate + H2O in the cytoplasm. 3-isopropylmalate dehydratase (EC 4.2.1.33), encoded by 1094170.3.1273_15.peg or 1094170.3.1274_16.peg.
- 2-Isopropylmaleate + H2O <=> 3-Carboxy-3-hydroxy-4-methylpentanoate in the cytoplasm. 2-isopropylmalate hydratase (EC 4.2.1.33), encoded by 1094170.3.1273_15.peg or 1094170.3.1274_16.peg.
- 2-methylacetoacetyl-CoA(4-) + CoA => Acetyl-CoA + Propanoyl-CoA in the cytoplasm. 2-Methylacetyl-CoA thiolase (EC 2.3.1.16), encoded by KPNIH10_RS22305 or KPNIH10_RS19125 or KPNIH10_RS15455 or WP_004151639.1 or KPNIH10_RS01005 or KPNIH10_RS13545.
- L-erythro-3-Methylmalyl-CoA <=> H2O + H+ + Mesaconyl-CoA in the cytoplasm. (2R,3S)-2-methylmalyl-CoA hydro-lyase (2-methylfumaryl-CoA-forming), encoded by KPNIH10_RS19120 or KPNIH10_RS01010.
- CoA + NAD+ + Propanal => H+ + NADH + Propanoyl-CoA in the cytoplasm. methylmalonate-semialdehyde dehydrogenase (propanol) (EC 1.2.1.27), encoded by KPNIH10_RS22025.
- CoA + 3-oxopropanoate + NAD+ => Acetyl-CoA + CO2 + NADH in the cytoplasm. methylmalonate-semialdehyde dehydrogenase (malonic semialdehyde) (EC 1.2.1.27), encoded by KPNIH10_RS02820.
- Acetoacetate + Succinyl-CoA => Acetoacetyl-CoA + Succinate in the cytoplasm. 3-oxoacid CoA-transferase (Succinyl-CoA: acetoacetate) (EC 2.8.3.5), encoded by KPNIH10_RS15450 or KPNIH10_RS15445.